Pathway: Microbial metabolism in diverse environments - Anaerolineaceae bacterium oral taxon 439
KEGG pathway abao01120
Organism: Anaerolineaceae bacterium oral taxon 439 (Prokaryotes > Bacteria > Chloroflexota > unclassified Anaerolineaceae)
Genes are placed on KEGG's reference pathway by orthology. The organism may not use every step.
Class: Pathway map

Pentose phosphate pathway, non-oxidative phase, fructose-6P => ribose-5P (module M00007, complete in this genome)
1) D-Fructose 6-phosphate + D-Glyceraldehyde 3-phosphate <=> D-Erythrose 4-phosphate + D-Xylulose 5-phosphate (R01067, EC 2.2.1.1). Catalysed by transketolase: BEQ56_06125, BEQ56_06130, BEQ56_08950, BEQ56_08955.
2) D-Erythrose 4-phosphate + D-Fructose 6-phosphate <=> Sedoheptulose 7-phosphate + D-Glyceraldehyde 3-phosphate. Sedoheptulose 7-phosphate + D-Glyceraldehyde 3-phosphate <=> D-Erythrose 4-phosphate + D-Fructose 6-phosphate (R08575, EC 2.2.1.2). Catalysed by transaldolase / glucose-6-phosphate isomerase: BEQ56_05915.
3) Sedoheptulose 7-phosphate + D-Glyceraldehyde 3-phosphate <=> D-Ribose 5-phosphate + D-Xylulose 5-phosphate (R01641, EC 2.2.1.1). Catalysed by transketolase: BEQ56_06125, BEQ56_06130, BEQ56_08950, BEQ56_08955.
4) D-Xylulose 5-phosphate <=> D-Ribulose 5-phosphate. D-Ribulose 5-phosphate <=> D-Xylulose 5-phosphate (R01529, EC 5.1.3.1). Catalysed by ribulose-phosphate 3-epimerase: BEQ56_06045.
5) D-Ribulose 5-phosphate <=> D-Ribose 5-phosphate. D-Ribose 5-phosphate <=> D-Ribulose 5-phosphate (R01056, EC 5.3.1.6). Catalysed by ribose 5-phosphate isomerase B: BEQ56_03110.

Formaldehyde assimilation, ribulose monophosphate pathway (module M00345, complete in this genome)
1) D-Ribulose 5-phosphate + Formaldehyde <=> D-arabino-Hex-3-ulose 6-phosphate (R05338, EC 4.1.2.43). Catalysed by 3-hexulose-6-phosphate synthase: BEQ56_09840.
2) D-arabino-Hex-3-ulose 6-phosphate <=> D-Fructose 6-phosphate (R05339, EC 5.3.1.27). Catalysed by 6-phospho-3-hexuloisomerase: BEQ56_05675, BEQ56_09845.
3) D-Fructose 6-phosphate <=> D-Fructose 1,6-bisphosphate. ATP + D-Fructose 6-phosphate <=> ADP + D-Fructose 1,6-bisphosphate (R00756, EC 2.7.1.11). Catalysed by 6-phosphofructokinase 1: BEQ56_10765; ATP-dependent phosphofructokinase / diphosphate-dependent phosphofructokinase: BEQ56_03800, BEQ56_07050.
4) D-Fructose 1,6-bisphosphate <=> D-Glyceraldehyde 3-phosphate. D-Fructose 1,6-bisphosphate <=> Glycerone phosphate + D-Glyceraldehyde 3-phosphate (R01068, EC 4.1.2.13). Catalysed by fructose-bisphosphate aldolase, class II: BEQ56_00885, BEQ56_03795, BEQ56_10315, kbaY (BEQ56_11340), BEQ56_11830.

CAM (Crassulacean acid metabolism), light (module M00169, complete in this genome)
1) (S)-Malate <=> Pyruvate + CO2. (S)-Malate + NADP+ <=> Pyruvate + CO2 + NADPH + H+ (R00216, EC 1.1.1.40). Catalysed by malate dehydrogenase (oxaloacetate-decarboxylating)(NADP+): BEQ56_11390.
2) Pyruvate <=> Phosphoenolpyruvate. ATP + Pyruvate + Orthophosphate <=> AMP + Phosphoenolpyruvate + Diphosphate (R00206, EC 2.7.9.1). Catalysed by pyruvate, orthophosphate dikinase: BEQ56_09135.

Reductive pentose phosphate cycle (Calvin cycle) (module M00165, partly present)
1) CO2 + D-Ribulose 1,5-bisphosphate <=> 3-Phospho-D-glycerate. Reaction R00024. No gene is listed for this step.
2) 3-Phospho-D-glycerate <=> 3-Phospho-D-glyceroyl phosphate. ATP + 3-Phospho-D-glycerate <=> ADP + 3-Phospho-D-glyceroyl phosphate (R01512, EC 2.7.2.3). Catalysed by phosphoglycerate kinase: BEQ56_08945, BEQ56_09270.
3) 3-Phospho-D-glyceroyl phosphate <=> D-Glyceraldehyde 3-phosphate. D-Glyceraldehyde 3-phosphate + Orthophosphate + NAD+ <=> 3-Phospho-D-glyceroyl phosphate + NADH + H+ (R01061, EC 1.2.1.12, 1.2.1.59). Catalysed by glyceraldehyde 3-phosphate dehydrogenase (phosphorylating): BEQ56_09265; glyceraldehyde-3-phosphate dehydrogenase (NAD(P)+) (phosphorylating): BEQ56_08940. Alternatively: D-Glyceraldehyde 3-phosphate + Orthophosphate + NADP+ <=> 3-Phospho-D-glyceroyl phosphate + NADPH + H+ (R01063, EC 1.2.1.59). Catalysed by glyceraldehyde-3-phosphate dehydrogenase (NAD(P)+) (phosphorylating): BEQ56_08940.
4) D-Glyceraldehyde 3-phosphate <=> Glycerone phosphate (R01015, EC 5.3.1.1). Catalysed by triosephosphate isomerase (TIM): BEQ56_10520.
5) D-Glyceraldehyde 3-phosphate + Glycerone phosphate <=> D-Fructose 1,6-bisphosphate. Reaction R01068 (BEQ56_00885, BEQ56_03795, BEQ56_10315, kbaY, BEQ56_11830), as in step 4 of module M00345.
6) D-Fructose 1,6-bisphosphate <=> D-Fructose 6-phosphate. D-Fructose 1,6-bisphosphate + H2O <=> D-Fructose 6-phosphate + Orthophosphate (R00762, EC 3.1.3.11). Catalysed by fructose-1,6-bisphosphatase III: BEQ56_01250.
7) D-Fructose 6-phosphate + D-Glyceraldehyde 3-phosphate <=> D-Erythrose 4-phosphate + D-Xylulose 5-phosphate. Reaction R01067 (BEQ56_06125, BEQ56_06130, BEQ56_08950, BEQ56_08955), as in step 1 of module M00007.
8) D-Erythrose 4-phosphate + Glycerone phosphate <=> Sedoheptulose 1,7-bisphosphate. Sedoheptulose 1,7-bisphosphate <=> Glycerone phosphate + D-Erythrose 4-phosphate (R01829, EC 4.1.2.13). Catalysed by fructose-bisphosphate aldolase, class II: BEQ56_00885, BEQ56_03795, BEQ56_10315, kbaY, BEQ56_11830.
9) From the product of step 7: D-Erythrose 4-phosphate + D-Fructose 6-phosphate <=> Sedoheptulose 7-phosphate + D-Glyceraldehyde 3-phosphate. Reaction R08575 (BEQ56_05915), as in step 2 of module M00007.
10) From the product of step 8: Sedoheptulose 1,7-bisphosphate <=> Sedoheptulose 7-phosphate. Reaction R01845. No gene is listed for this step.
11) Sedoheptulose 7-phosphate + D-Glyceraldehyde 3-phosphate <=> D-Ribose 5-phosphate + D-Xylulose 5-phosphate. Reaction R01641 (BEQ56_06125, BEQ56_06130, BEQ56_08950, BEQ56_08955), as in step 3 of module M00007.
12) D-Ribose 5-phosphate <=> D-Ribulose 5-phosphate. Reaction R01056 (BEQ56_03110), as in step 5 of module M00007.
13) From the product of step 11: D-Xylulose 5-phosphate <=> D-Ribulose 5-phosphate. Reaction R01529 (BEQ56_06045), as in step 4 of module M00007.
14) D-Ribulose 5-phosphate <=> D-Ribulose 1,5-bisphosphate. Reaction R01523. No gene is listed for this step.

Reductive citrate cycle (Arnon-Buchanan cycle) (module M00173, partly present)
1) Acetyl-CoA <=> Pyruvate. 2 Reduced ferredoxin + Acetyl-CoA + CO2 + 2 H+ <=> 2 Oxidized ferredoxin + Pyruvate + CoA (R01196, EC 1.2.7.1, 1.2.7.11). Catalysed by 2-oxoglutarate/2-oxoacid ferredoxin oxidoreductase subunit alpha: BEQ56_08160; 2-oxoglutarate/2-oxoacid ferredoxin oxidoreductase subunit beta: BEQ56_08155; pyruvate-ferredoxin/flavodoxin oxidoreductase: BEQ56_12160. Alternatively: Pyruvate + CoA + Oxidized flavodoxin <=> Acetyl-CoA + CO2 + Reduced flavodoxin (R10866, EC 1.2.8.1). Catalysed by pyruvate-ferredoxin/flavodoxin oxidoreductase: BEQ56_12160.
2) Pyruvate <=> Phosphoenolpyruvate. Reaction R00206 (BEQ56_09135), as in step 2 of module M00169.
3) Phosphoenolpyruvate <=> Oxaloacetate. Reaction R00345. No gene is listed for this step.
4) Oxaloacetate <=> (S)-Malate. Reaction R00342. No gene is listed for this step.
5) (S)-Malate <=> Fumarate. (S)-Malate <=> Fumarate + H2O (R01082, EC 4.2.1.2). Catalysed by fumarate hydratase subunit alpha: BEQ56_05630; fumarate hydratase subunit beta: BEQ56_05625.
6) Fumarate <=> Succinate. Quinone + Succinate <=> Hydroquinone + Fumarate (R02164, EC 1.3.5.1). Catalysed by succinate dehydrogenase cytochrome b subunit: BEQ56_06775.
7) Succinate <=> Succinyl-CoA. ATP + Succinate + CoA <=> ADP + Orthophosphate + Succinyl-CoA (R00405, EC 6.2.1.5). Catalysed by succinyl-CoA synthetase alpha subunit: BEQ56_04770; succinyl-CoA synthetase beta subunit: BEQ56_04765.
8) Succinyl-CoA <=> 2-Oxoglutarate. 2 Reduced ferredoxin + Succinyl-CoA + CO2 + 2 H+ <=> 2 Oxidized ferredoxin + 2-Oxoglutarate + CoA (R01197, EC 1.2.7.11, 1.2.7.3). Catalysed by 2-oxoglutarate/2-oxoacid ferredoxin oxidoreductase subunit alpha: BEQ56_08160; 2-oxoglutarate/2-oxoacid ferredoxin oxidoreductase subunit beta: BEQ56_08155; 2-oxoglutarate ferredoxin oxidoreductase subunit delta: BEQ56_08165; 2-oxoglutarate ferredoxin oxidoreductase subunit gamma: BEQ56_08150.
9) 2-Oxoglutarate <=> Isocitrate. Isocitrate + NADP+ <=> 2-Oxoglutarate + CO2 + NADPH + H+ (R00267, EC 1.1.1.42). Catalysed by isocitrate dehydrogenase: BEQ56_07640.
10) Isocitrate <=> cis-Aconitate. Isocitrate <=> cis-Aconitate + H2O (R01900, EC 4.2.1.3). Catalysed by aconitate hydratase: BEQ56_07645.
11) cis-Aconitate <=> Citrate. Citrate <=> cis-Aconitate + H2O (R01325, EC 4.2.1.3). Catalysed by aconitate hydratase: BEQ56_07645.
12) Citrate <=> (3S)-Citryl-CoA. Reaction R01322. No gene is listed for this step.
13) (3S)-Citryl-CoA <=> Oxaloacetate + Acetyl-CoA. Reaction R00354. No gene is listed for this step.

Pentose phosphate pathway (Pentose phosphate cycle) (module M00004, partly present)
1) beta-D-Glucose 6-phosphate <=> D-Glucono-1,5-lactone 6-phosphate. Reaction R02736 or R10907. No gene is listed for this step.
2) D-Glucono-1,5-lactone 6-phosphate <=> 6-Phospho-D-gluconate. Reaction R02035. No gene is listed for this step.
3) 6-Phospho-D-gluconate <=> D-Ribulose 5-phosphate. 6-Phospho-D-gluconate + NADP+ <=> D-Ribulose 5-phosphate + CO2 + NADPH + H+ (R01528, EC 1.1.1.44). Catalysed by 6-phosphogluconate dehydrogenase: BEQ56_04655. Alternatively: 6-Phospho-D-gluconate + NAD+ <=> D-Ribulose 5-phosphate + CO2 + NADH + H+ (R10221, EC 1.1.1.343). Catalysed by 6-phosphogluconate dehydrogenase: BEQ56_04655.
4) D-Ribulose 5-phosphate <=> D-Xylulose 5-phosphate. Reaction R01529 (BEQ56_06045), as in step 4 of module M00007.
5) From the product of step 3: D-Ribulose 5-phosphate <=> D-Ribose 5-phosphate. Reaction R01056 (BEQ56_03110), as in step 5 of module M00007.
6) D-Ribose 5-phosphate + D-Xylulose 5-phosphate <=> Sedoheptulose 7-phosphate + D-Glyceraldehyde 3-phosphate. Reaction R01641 (BEQ56_06125, BEQ56_06130, BEQ56_08950, BEQ56_08955), as in step 3 of module M00007.
7) Sedoheptulose 7-phosphate + D-Glyceraldehyde 3-phosphate <=> D-Erythrose 4-phosphate + D-Fructose 6-phosphate. Reaction R08575 (BEQ56_05915), as in step 2 of module M00007.
8) D-Erythrose 4-phosphate + D-Xylulose 5-phosphate <=> D-Fructose 6-phosphate + D-Glyceraldehyde 3-phosphate. Reaction R01067 (BEQ56_06125, BEQ56_06130, BEQ56_08950, BEQ56_08955), as in step 1 of module M00007.
9) D-Fructose 6-phosphate <=> alpha-D-Glucose 6-phosphate. alpha-D-Glucose 6-phosphate <=> D-Fructose 6-phosphate (R13199, EC 5.3.1.9). Catalysed by glucose-6-phosphate isomerase, archaeal: BEQ56_09835; transaldolase / glucose-6-phosphate isomerase: BEQ56_05915.
10) alpha-D-Glucose 6-phosphate <=> beta-D-Glucose 6-phosphate (R02739, EC 5.3.1.9). Catalysed by glucose-6-phosphate isomerase, archaeal: BEQ56_09835; transaldolase / glucose-6-phosphate isomerase: BEQ56_05915.

Further reactions
- Acetoacetyl-CoA <=> Acetyl-CoA. 2 Acetyl-CoA <=> CoA + Acetoacetyl-CoA (R00238, EC 2.3.1.9). Catalysed by acetyl-CoA C-acetyltransferase: BEQ56_02385, BEQ56_05250, BEQ56_10120.
- Acetaldehyde <=> Acetyl-CoA. Acetaldehyde + CoA + NAD+ <=> Acetyl-CoA + NADH + H+ (R00228, EC 1.2.1.10). Catalysed by acetaldehyde dehydrogenase / alcohol dehydrogenase: BEQ56_06260.
- Oxaloacetate + Acetyl-CoA <=> Citrate. Citrate + CoA <=> Acetyl-CoA + H2O + Oxaloacetate (R00351, EC 2.3.3.1). Catalysed by citrate synthase: BEQ56_09615.
- Isocitrate <=> Oxalosuccinate. Isocitrate + NADP+ <=> Oxalosuccinate + NADPH + H+ (R01899, EC 1.1.1.42). Catalysed by isocitrate dehydrogenase: BEQ56_07640.
- Oxalosuccinate <=> 2-Oxoglutarate. Oxalosuccinate <=> 2-Oxoglutarate + CO2 (R00268, EC 1.1.1.42). Catalysed by isocitrate dehydrogenase: BEQ56_07640.
- 2-Oxoglutarate <=> L-Glutamate. L-Glutamate + NADP+ + H2O <=> 2-Oxoglutarate + Ammonia + NADPH + H+ (R00248, EC 1.4.1.13). Catalysed by glutamate synthase (NADPH) small chain: BEQ56_07240.
- L-Glutamate <=> L-threo-3-Methylaspartate. L-threo-3-Methylaspartate <=> L-Glutamate (R00262, EC 5.4.99.1). Catalysed by methylaspartate mutase sigma subunit: BEQ56_05615; methylaspartate mutase epsilon subunit: BEQ56_05605.
- L-threo-3-Methylaspartate <=> Mesaconate. L-threo-3-Methylaspartate <=> Mesaconate + Ammonia (R03696, EC 4.3.1.2). Catalysed by methylaspartate ammonia-lyase: BEQ56_05600.
- Glycine <=> L-Serine. 5,10-Methylenetetrahydrofolate + Glycine + H2O <=> Tetrahydrofolate + L-Serine (R00945, EC 2.1.2.1). Catalysed by glycine hydroxymethyltransferase: BEQ56_09100.
- Hydroxypyruvate <=> D-Glycerate. D-Glycerate + NAD+ <=> Hydroxypyruvate + NADH + H+ (R01388, EC 1.1.1.29). Catalysed by glycerate dehydrogenase: BEQ56_08510.
- D-Glycerate <=> 2-Phospho-D-glycerate. D-Glycerate + ATP <=> 2-Phospho-D-glycerate + ADP (R08572, EC 2.7.1.165). Catalysed by glycerate 2-kinase: BEQ56_10155; glycerate 2-kinase: BEQ56_01625.
- 2-Phospho-D-glycerate <=> Phosphoenolpyruvate. 2-Phospho-D-glycerate <=> Phosphoenolpyruvate + H2O (R00658, EC 4.2.1.11). Catalysed by enolase 1/2/3: BEQ56_11525.
- (3S)-3-Hydroxyadipyl-CoA <=> 3-Oxoadipyl-CoA. (3S)-3-Hydroxyadipyl-CoA + NAD+ <=> 3-Oxoadipyl-CoA + NADH + H+ (R06941, EC 1.1.1.157). Catalysed by 3-hydroxybutyryl-CoA dehydrogenase: BEQ56_07065.
- Acetate <=> Acetyl-CoA. ATP + Acetate + CoA <=> AMP + Diphosphate + Acetyl-CoA (R00235, EC 6.2.1.1). Catalysed by acetyl-CoA synthetase: BEQ56_00165.
- 10-Formyltetrahydrofolate <=> 5,10-Methenyltetrahydrofolate. 5,10-Methenyltetrahydrofolate + H2O <=> 10-Formyltetrahydrofolate + H+ (R01655, EC 3.5.4.9). Catalysed by methylenetetrahydrofolate dehydrogenase (NADP+) / methenyltetrahydrofolate cyclohydrolase: BEQ56_12260.
- 5,10-Methenyltetrahydrofolate <=> 5,10-Methylenetetrahydrofolate. 5,10-Methylenetetrahydrofolate + NADP+ <=> 5,10-Methenyltetrahydrofolate + NADPH (R01220, EC 1.5.1.5). Catalysed by methylenetetrahydrofolate dehydrogenase (NADP+) / methenyltetrahydrofolate cyclohydrolase: BEQ56_12260.
- (2R)-O-Phospho-3-sulfolactate <=> (2R)-3-Sulfolactate. (2R)-O-Phospho-3-sulfolactate + H2O <=> (2R)-3-Sulfolactate + Orthophosphate (R05789, EC 3.1.3.71). Catalysed by 2-phosphosulfolactate phosphatase: BEQ56_11010.
- L-Aspartate <=> 4-Phospho-L-aspartate. ATP + L-Aspartate <=> ADP + 4-Phospho-L-aspartate (R00480, EC 2.7.2.4). Catalysed by aspartate kinase: BEQ56_10970.
- 4-Phospho-L-aspartate <=> L-Aspartate 4-semialdehyde. L-Aspartate 4-semialdehyde + Orthophosphate + NADP+ <=> 4-Phospho-L-aspartate + NADPH + H+ (R02291, EC 1.2.1.11). Catalysed by aspartate-semialdehyde dehydrogenase: BEQ56_09975.
- L-Xylulose 5-phosphate <=> L-Ribulose 5-phosphate. L-Ribulose 5-phosphate <=> L-Xylulose 5-phosphate (R03244, EC 5.1.3.22). Catalysed by L-ribulose-5-phosphate 3-epimerase: BEQ56_00820, BEQ56_01715.
- L-Ribulose 5-phosphate <=> D-Xylulose 5-phosphate (R05850, EC 5.1.3.4). Catalysed by L-ribulose-5-phosphate 4-epimerase: araD (BEQ56_01915), BEQ56_06320.
- D-Galacturonate <=> D-Tagaturonate (R01983, EC 5.3.1.12). Catalysed by glucuronate isomerase: BEQ56_04625.
- 2-Dehydro-3-deoxy-D-gluconate <=> 2-Dehydro-3-deoxy-6-phospho-D-gluconate. ATP + 2-Dehydro-3-deoxy-D-gluconate <=> ADP + 2-Dehydro-3-deoxy-6-phospho-D-gluconate (R01541, EC 2.7.1.45). Catalysed by 2-dehydro-3-deoxygluconokinase: BEQ56_04650.
- Oxaloacetate <=> Phosphoenolpyruvate. ATP + Oxaloacetate <=> ADP + Phosphoenolpyruvate + CO2 (R00341, EC 4.1.1.49). Catalysed by phosphoenolpyruvate carboxykinase (ATP): BEQ56_07585.
- Acetate <=> Acetyl-CoA. ATP + Acetate + CoA <=> ADP + Acetyl-CoA + Orthophosphate (R00229, EC 6.2.1.13). Catalysed by acetate---CoA ligase (ADP-forming): BEQ56_06445.
- Acetylene <=> Ethylene. Acetylene + Reduced ferredoxin + 2 H+ + ATP + H2O <=> Ethylene + Oxidized ferredoxin + ADP + Orthophosphate (R05496, EC 1.18.6.1). Catalysed by nitrogenase iron protein NifH: BEQ56_00440.
- Ethylene glycol <=> Glycolaldehyde. Ethylene glycol + NAD+ <=> Glycolaldehyde + NADH + H+ (R01781, EC 1.1.1.77). Catalysed by lactaldehyde reductase: BEQ56_06400.
- Glycolate <=> Glyoxylate. Glycolate + NAD+ <=> Glyoxylate + NADH + H+ (R00717, EC 1.1.1.29). Catalysed by glycerate dehydrogenase: BEQ56_08510.
- Pyruvate <=> Acetyl-CoA. Pyruvate + CoA + NAD+ <=> Acetyl-CoA + CO2 + NADH + H+ (R00209, EC 1.2.1.104). Catalysed by dihydrolipoyl dehydrogenase: BEQ56_00570.
- (S)-3-Hydroxybutanoyl-CoA <=> Acetoacetyl-CoA. (S)-3-Hydroxybutanoyl-CoA + NADP+ <=> Acetoacetyl-CoA + NADPH + H+ (R01976, EC 1.1.1.157). Catalysed by 3-hydroxybutyryl-CoA dehydrogenase: BEQ56_07065.
- L-Glutamate <=> L-Glutamine. 2 L-Glutamate + NADP+ <=> L-Glutamine + 2-Oxoglutarate + NADPH + H+ (R00114, EC 1.4.1.13). Catalysed by glutamate synthase (NADPH) small chain: BEQ56_07240.
- L-Glutamate <=> 2-Oxoglutarate. L-Glutamate + NAD+ + H2O <=> 2-Oxoglutarate + Ammonia + NADH + H+ (R00243, EC 1.4.1.2). Catalysed by glutamate dehydrogenase: BEQ56_00200.
- 2-Oxoglutarate <=> Succinyl-CoA. 2-Oxoglutarate + CoA + NAD+ <=> Succinyl-CoA + CO2 + NADH + H+ (R08549, EC 1.2.1.105). Catalysed by dihydrolipoyl dehydrogenase: BEQ56_00570.
- L-Glutamate <=> L-Glutamyl-tRNA(Glu). tRNA(Glu) + L-Glutamate + ATP <=> L-Glutamyl-tRNA(Glu) + Diphosphate + AMP (R05578, EC 6.1.1.17). Catalysed by glutamyl-tRNA synthetase: BEQ56_10075.
- 3-Phospho-D-glycerate <=> 3-Phosphonooxypyruvate. 3-Phospho-D-glycerate + NAD+ <=> 3-Phosphonooxypyruvate + NADH + H+ (R01513, EC 1.1.1.95). Catalysed by D-3-phosphoglycerate dehydrogenase / 2-oxoglutarate reductase: BEQ56_07695.
- D-Fructose 6-phosphate <=> D-Fructose 1,6-bisphosphate. Diphosphate + D-Fructose 6-phosphate <=> Orthophosphate + D-Fructose 1,6-bisphosphate (R00764, EC 2.7.1.90). Catalysed by ATP-dependent phosphofructokinase / diphosphate-dependent phosphofructokinase: BEQ56_03800, BEQ56_07050.
- D-Ribose 5-phosphate <=> 5-Phospho-alpha-D-ribose 1-diphosphate. ATP + D-Ribose 5-phosphate <=> AMP + 5-Phospho-alpha-D-ribose 1-diphosphate (R01049, EC 2.7.6.1). Catalysed by ribose-phosphate pyrophosphokinase: BEQ56_12035.
- Glutaconyl-1-CoA <=> Crotonoyl-CoA. Glutaconyl-1-CoA <=> Crotonoyl-CoA + CO2 (R03028, EC 1.3.8.6, 7.2.4.5). Catalysed by carboxybiotin decarboxylase: BEQ56_03015.
- Hydrogen sulfide + O-Acetyl-L-serine <=> Acetate + L-Cysteine. O-Acetyl-L-serine + Hydrogen sulfide <=> L-Cysteine + Acetate (R00897, EC 2.5.1.47). Catalysed by cysteine synthase: BEQ56_12285.
- L-Serine <=> 5,10-Methylenetetrahydromethanopterin. L-Serine + 5,6,7,8-Tetrahydromethanopterin <=> 5,10-Methylenetetrahydromethanopterin + Glycine + H2O (R09099, EC 2.1.2.1). Catalysed by glycine hydroxymethyltransferase: BEQ56_09100.
- 2-Phospho-D-glycerate <=> 3-Phospho-D-glycerate (R01518, EC 5.4.2.11, 5.4.2.12). Catalysed by 2,3-bisphosphoglycerate-independent phosphoglycerate mutase: BEQ56_00370; 2,3-bisphosphoglycerate-dependent phosphoglycerate mutase: BEQ56_07670.
- alpha-D-Glucose 6-phosphate <=> beta-D-Fructose 6-phosphate (R02740, EC 5.3.1.9). Catalysed by glucose-6-phosphate isomerase, archaeal: BEQ56_09835; transaldolase / glucose-6-phosphate isomerase: BEQ56_05915.
- 2-Dehydro-3-deoxy-D-gluconate <=> (4S)-4,6-Dihydroxy-2,5-dioxohexanoate. 2-Dehydro-3-deoxy-D-gluconate + NAD+ <=> (4S)-4,6-Dihydroxy-2,5-dioxohexanoate + NADH + H+ (R01542, EC 1.1.1.127). Catalysed by 2-dehydro-3-deoxy-D-gluconate 5-dehydrogenase: BEQ56_08835, BEQ56_10150.
- L-Aspartate 4-semialdehyde <=> (2S,4S)-4-Hydroxy-2,3,4,5-tetrahydrodipicolinate. L-Aspartate 4-semialdehyde + Pyruvate <=> (2S,4S)-4-Hydroxy-2,3,4,5-tetrahydrodipicolinate + H2O (R10147, EC 4.3.3.7). Catalysed by 4-hydroxy-tetrahydrodipicolinate synthase: BEQ56_10955.
- Xanthine <=> Urate. Xanthine + NAD+ + H2O <=> Urate + NADH + H+ (R02103, EC 1.17.1.4). Catalysed by xanthine dehydrogenase molybdenum-binding subunit: BEQ56_00265; xanthine dehydrogenase FAD-binding subunit: BEQ56_00260.
- 3'-Phosphoadenylyl sulfate <=> Adenylyl sulfate. 3'-Phosphoadenylyl sulfate + H2O <=> Adenylyl sulfate + Orthophosphate (R00508, EC 3.1.3.7). Catalysed by bifunctional oligoribonuclease and PAP phosphatase NrnA: BEQ56_10805.
- Nitrogen <=> Ammonia. 16 ATP + Nitrogen + 8 Reduced ferredoxin + 8 H+ + 16 H2O <=> 16 Orthophosphate + 16 ADP + 8 Oxidized ferredoxin + 2 Ammonia + Hydrogen (R05185, EC 1.18.6.1). Catalysed by nitrogenase iron protein NifH: BEQ56_00440.
- Thiosulfate <=> Sulfite. Thiosulfate + Cyanide ion <=> Sulfite + Thiocyanate (R01931, EC 2.8.1.1). Catalysed by thiosulfate sulfurtransferase: BEQ56_09865.
- Carbamoyl phosphate <=> Ammonia + CO2. ATP + Ammonia + HCO3- <=> ADP + Carbamoyl phosphate + H2O (R00150, EC 2.7.2.2). Catalysed by carbamate kinase: BEQ56_00040.
- UDP-glucose <=> UDP-glucuronate. UDP-glucose + H2O + 2 NAD+ <=> UDP-glucuronate + 2 NADH + 2 H+ (R00286, EC 1.1.1.22). Catalysed by UDPglucose 6-dehydrogenase: BEQ56_05300.
- Ethanol <=> Acetaldehyde. Ethanol + NAD+ <=> Acetaldehyde + NADH + H+ (R00754, EC 1.1.1.1). Catalysed by acetaldehyde dehydrogenase / alcohol dehydrogenase: BEQ56_06260.
- D-Fructose 1-phosphate <=> Glycerone phosphate. D-Fructose 1-phosphate <=> Glycerone phosphate + D-Glyceraldehyde (R02568, EC 4.1.2.13). Catalysed by fructose-bisphosphate aldolase, class II: BEQ56_00885, BEQ56_03795, BEQ56_10315, kbaY, BEQ56_11830.
- alpha-D-Glucose <=> beta-D-Glucose (R01602, EC 5.1.3.3). Catalysed by aldose 1-epimerase: BEQ56_01010, BEQ56_08660.
- beta-D-Glucose <=> beta-D-Glucose 6-phosphate. ATP + beta-D-Glucose <=> ADP + beta-D-Glucose 6-phosphate (R01600, EC 2.7.1.2). Catalysed by glucokinase: BEQ56_01270.
- alpha-D-Glucose <=> alpha-D-Glucose 6-phosphate. ATP + alpha-D-Glucose <=> ADP + alpha-D-Glucose 6-phosphate (R01786, EC 2.7.1.2). Catalysed by glucokinase: BEQ56_01270.
- D-Glucose 1-phosphate <=> alpha-D-Glucose 6-phosphate (R00959, EC 5.4.2.2). Catalysed by phosphoglucomutase: BEQ56_10280.
- Butanal <=> Butanoyl-CoA. Butanal + CoA + NAD+ <=> Butanoyl-CoA + NADH + H+ (R01172, EC 1.2.1.10). Catalysed by acetaldehyde dehydrogenase / alcohol dehydrogenase: BEQ56_06260.
- myo-Inositol <=> 2,4,6/3,5-Pentahydroxycyclohexanone. myo-Inositol + NAD+ <=> 2,4,6/3,5-Pentahydroxycyclohexanone + NADH + H+ (R01183, EC 1.1.1.18). Catalysed by myo-inositol 2-dehydrogenase / D-chiro-inositol 1-dehydrogenase: BEQ56_03070, BEQ56_08920.
- 2,4,6/3,5-Pentahydroxycyclohexanone <=> 3D-3,5/4-Trihydroxycyclohexane-1,2-dione. 2,4,6/3,5-Pentahydroxycyclohexanone <=> 3D-3,5/4-Trihydroxycyclohexane-1,2-dione + H2O (R02782, EC 4.2.1.44). Catalysed by inosose dehydratase: BEQ56_08935.
- 3D-3,5/4-Trihydroxycyclohexane-1,2-dione <=> 5-Deoxy-D-glucuronate. 3D-3,5/4-Trihydroxycyclohexane-1,2-dione + H2O <=> 5-Deoxy-D-glucuronate (R08603, EC 3.7.1.22). Catalysed by 3D-(3,5/4)-trihydroxycyclohexane-1,2-dione acylhydrolase (decyclizing): BEQ56_08930.
- 5-Deoxy-D-glucuronate <=> 2-Deoxy-5-keto-D-gluconic acid (R08503, EC 5.3.1.30). Catalysed by 5-deoxy-glucuronate isomerase: BEQ56_08925.
- D-Glucuronate <=> D-Fructuronate (R01482, EC 5.3.1.12). Catalysed by glucuronate isomerase: BEQ56_04625.
- L-Homoserine <=> O-Phospho-L-homoserine. ATP + L-Homoserine <=> ADP + O-Phospho-L-homoserine (R01771, EC 2.7.1.39). Catalysed by homoserine kinase: BEQ56_02160.
- O-Phospho-L-homoserine <=> L-Threonine. O-Phospho-L-homoserine + H2O <=> L-Threonine + Orthophosphate (R01466, EC 4.2.3.1). Catalysed by threonine synthase: BEQ56_02165, BEQ56_12275.
- L-Threonine <=> Glycine. L-Threonine <=> Glycine + Acetaldehyde (R00751, EC 4.1.2.48). Catalysed by threonine aldolase: BEQ56_08090.
- L-Homoserine <=> L-Aspartate 4-semialdehyde. L-Homoserine + NAD+ <=> L-Aspartate 4-semialdehyde + NADH + H+ (R01773, EC 1.1.1.3). Catalysed by homoserine dehydrogenase: BEQ56_09980.
- L-Homoserine <=> L-Aspartate 4-semialdehyde. L-Homoserine + NADP+ <=> L-Aspartate 4-semialdehyde + NADPH + H+ (R01775, EC 1.1.1.3). Catalysed by homoserine dehydrogenase: BEQ56_09980.
- L-Rhamnulose <=> L-Rhamnulose 1-phosphate. ATP + L-Rhamnulose <=> ADP + L-Rhamnulose 1-phosphate (R03014, EC 2.7.1.5). Catalysed by rhamnulokinase: BEQ56_06390.
- (S)-Lactate <=> Pyruvate. (S)-Lactate + NAD+ <=> Pyruvate + NADH + H+ (R00703, EC 1.1.1.27). Catalysed by L-lactate dehydrogenase: BEQ56_04810.
- meso-2,6-Diaminoheptanedioate <=> L-Lysine. meso-2,6-Diaminoheptanedioate <=> L-Lysine + CO2 (R00451, EC 4.1.1.20). Catalysed by diaminopimelate decarboxylase: BEQ56_07685.
- L-Fucose <=> L-Fuculose (R03163, EC 5.3.1.25, 5.3.1.3). Catalysed by L-fucose/D-arabinose isomerase: BEQ56_03095, BEQ56_06395.
- L-Fuculose 1-phosphate <=> (S)-Lactaldehyde + Glycerone phosphate. L-Fuculose 1-phosphate <=> Glycerone phosphate + (S)-Lactaldehyde (R02262, EC 4.1.2.17). Catalysed by L-fuculose-phosphate aldolase: BEQ56_06380.
- D-Allose 6-phosphate <=> D-Allulose 6-phosphate (R09030, EC 5.3.1.6). Catalysed by ribose 5-phosphate isomerase B: BEQ56_03110.
- O-Phospho-L-serine <=> 3-Phosphonooxypyruvate. O-Phospho-L-serine + 2-Oxoglutarate <=> 3-Phosphonooxypyruvate + L-Glutamate (R04173, EC 2.6.1.52). Catalysed by phosphoserine aminotransferase: BEQ56_07690.
- 2,3,4,5-Tetrahydrodipicolinate <=> (2S,4S)-4-Hydroxy-2,3,4,5-tetrahydrodipicolinate. 2,3,4,5-Tetrahydrodipicolinate + NAD+ + H2O <=> (2S,4S)-4-Hydroxy-2,3,4,5-tetrahydrodipicolinate + NADH + H+ (R04198, EC 1.17.1.8). Catalysed by 4-hydroxy-tetrahydrodipicolinate reductase: BEQ56_10960.
- 2,3,4,5-Tetrahydrodipicolinate <=> (2S,4S)-4-Hydroxy-2,3,4,5-tetrahydrodipicolinate. 2,3,4,5-Tetrahydrodipicolinate + NADP+ + H2O <=> (2S,4S)-4-Hydroxy-2,3,4,5-tetrahydrodipicolinate + NADPH + H+ (R04199, EC 1.17.1.8). Catalysed by 4-hydroxy-tetrahydrodipicolinate reductase: BEQ56_10960.
- trans-3-Chloro-2-propene-1-ol <=> trans-3-Chloroallyl aldehyde. trans-3-Chloro-2-propene-1-ol + NAD+ <=> trans-3-Chloroallyl aldehyde + NADH + H+ (R05233, EC 1.1.1.1). Catalysed by acetaldehyde dehydrogenase / alcohol dehydrogenase: BEQ56_06260.
- cis-3-Chloro-2-propene-1-ol <=> cis-3-Chloroallyl aldehyde. cis-3-Chloro-2-propene-1-ol + NAD+ <=> cis-3-Chloroallyl aldehyde + NADH + H+ (R05234, EC 1.1.1.1). Catalysed by acetaldehyde dehydrogenase / alcohol dehydrogenase: BEQ56_06260.
- Lactoyl-CoA <=> (S)-Lactate. Lactoyl-CoA + Acetate <=> (S)-Lactate + Acetyl-CoA (R05508, EC 2.8.3.1). Catalysed by propionate CoA-transferase: BEQ56_10110.
- Hydroxyatrazine <=> N-Isopropylammelide. Hydroxyatrazine + H2O <=> N-Isopropylammelide + Ethylamine (R05559, EC 3.5.4.43). Catalysed by hydroxydechloroatrazine ethylaminohydrolase: BEQ56_00965.
- 2-Chloro-4-hydroxy-6-amino-1,3,5-triazine <=> Ammelide. 2-Chloro-4-hydroxy-6-amino-1,3,5-triazine + H2O <=> Ammelide + Hydrochloric acid (R06966, EC 3.5.4.43). Catalysed by hydroxydechloroatrazine ethylaminohydrolase: BEQ56_00965.
- 1-Hydroxymethylnaphthalene <=> 1-Naphthaldehyde. 1-Hydroxymethylnaphthalene + NAD+ <=> 1-Naphthaldehyde + NADH + H+ (R06917, EC 1.1.1.1). Catalysed by acetaldehyde dehydrogenase / alcohol dehydrogenase: BEQ56_06260.
- (2-Naphthyl)methanol <=> 2-Naphthaldehyde. (2-Naphthyl)methanol + NAD+ <=> 2-Naphthaldehyde + NADH + H+ (R06927, EC 1.1.1.1). Catalysed by acetaldehyde dehydrogenase / alcohol dehydrogenase: BEQ56_06260.
- 1D-chiro-Inositol <=> 1-Keto-D-chiro-inositol. 1D-chiro-Inositol + NAD+ <=> 1-Keto-D-chiro-inositol + NADH + H+ (R09951, EC 1.1.1.369). Catalysed by myo-inositol 2-dehydrogenase / D-chiro-inositol 1-dehydrogenase: BEQ56_03070, BEQ56_08920.

Other genes on the map
- BEQ56_06385: fucose isomerase [K02431; EC 5.1.3.29]

Modules complete in this genome
- Formaldehyde assimilation, ribulose monophosphate pathway (M00345)
- Pentose phosphate pathway, non-oxidative phase, fructose-6P => ribose-5P (M00007)
- CAM (Crassulacean acid metabolism), light (M00169)

Related pathways
- Glycolysis / Gluconeogenesis; Citrate cycle (TCA cycle); Pentose phosphate pathway; Fructose and mannose metabolism; Ascorbate and aldarate metabolism; Purine metabolism; Glycine, serine and threonine metabolism; Lysine biosynthesis; Lysine degradation; Benzoate degradation; Inositol phosphate metabolism; Pyruvate metabolism; Chloroalkane and chloroalkene degradation; Naphthalene degradation; Glyoxylate and dicarboxylate metabolism; Methane metabolism; Carbon fixation by Calvin cycle; Other carbon fixation pathways; Vitamin B6 metabolism; Nicotinate and nicotinamide metabolism; Atrazine degradation; Nitrogen metabolism; Sulfur metabolism
